One subsystem of Automatically generated model for Zebrafish-Brain-wt - Zebrafish-Brain-wt (SimonLammmm/ad-pd-retinoid), a genome-scale metabolic model of an organism or community that the file does not name: 29 reactions.
The model file names no subsystems; reactions are grouped by the subsystem or pathway that their identifiers have in BiGG, VMH, KEGG or MetaCyc, so a group may be only a fragment of its pathway.

1. 1D-myo-Inositol 4-phosphate phosphohydrolase [cytosol], EC 3.1.3.25
   H2O + 1D-myo-Inositol 4-phosphate => Phosphate + Myo-Inositol  (cytoplasm)

2. CDP-diacylglycerol:myo-inositol 3-phosphatidyltransferase [endoplasmic reticulum membrane], EC 2.7.8.11
   Myo-Inositol [cytoplasm] + CDP-1,2-diacylglycerol [membrane] => CMP [cytoplasm] + 1-Phosphatidyl-D-myo-inositol [membrane]

3. 1-Phosphatidyl-D-myo-inositol inositolphosphohydrolase [cytosol], EC 4.6.1.13
   H2O [cytoplasm] + 1-Phosphatidyl-D-myo-inositol [membrane] => Diacylglycerol [cytoplasm] + 1D-myo-Inositol 1-phosphate [cytoplasm]

4. 1-Phosphatidyl-1D-myo-inositol-4,5-bisphosphate inositoltrisphosphohydrolase [plasma membrane], EC 3.1.4.11
   H2O [cytoplasm] + 1-Phosphatidyl-D-myo-inositol 4,5-bisphosphate [membrane] <=> Diacylglycerol [cytoplasm] + D-myo-Inositol 1,4,5-trisphosphate [cytoplasm]

5. D-myo-Inositol-1,4,5-trisphosphate 5-phosphohydrolase [cytosol], EC 3.1.3.56
   H2O + D-myo-Inositol 1,4,5-trisphosphate => Phosphate + Mi14p c  (cytoplasm)

6. D-myo-Inositol-1,4-bisphosphate 1-phosphohydrolase [cytosol], EC 3.1.3.57
   H2O + Mi14p c => Phosphate + 1D-myo-Inositol 4-phosphate  (cytoplasm)

7. ATP:1D-myo-inositol-1,4,5-trisphosphate 3-phosphotransferase [cytosol], EC 2.7.1.127
   ATP + D-myo-Inositol 1,4,5-trisphosphate => ADP + Inositol 1,3,4,5-tetrakisphosphate  (cytoplasm)

8. D-myo-Inositol 1,3,4,5-tetrakisphosphate 5-phosphohydrolase [cytosol], EC 3.1.3.56
   H2O + Inositol 1,3,4,5-tetrakisphosphate => Phosphate + Mi134p c  (cytoplasm)

9. D-myo-Inositol 1,3,4-trisphosphate 1-phosphohydrolase [cytosol], EC 3.1.3.57
   H2O + Mi134p c => Phosphate + Mi34p c  (cytoplasm)

10. D-myo-Inositol-3,4-bisphosphate 4-phosphohydrolase [cytosol], EC 3.1.3.66
   H2O + Mi34p c => Phosphate + 1D-myo-Inositol 3-phosphate  (cytoplasm)

11. 1D-myo-Inositol 3-phosphate phosphohydrolase [cytosol], EC 3.1.3.25
   H2O + 1D-myo-Inositol 3-phosphate => Phosphate + Myo-Inositol  (cytoplasm)

12. ATP:1D-myo-inositol-1,3,4-trisphosphate 5-phosphotransferase [cytosol], EC 2.7.1.159
   ATP + Mi134p c => ADP + Inositol 1,3,4,5-tetrakisphosphate  (cytoplasm)

13. ATP:1-Phosphatidyl-1D-myo-inositol 4-phosphotransferase [Golgi membrane], EC 2.7.1.67
   ATP [cytoplasm] + 1-Phosphatidyl-D-myo-inositol [membrane] => ADP [cytoplasm] + 1-Phosphatidyl-1D-myo-inositol 4-phosphate [membrane]

14. ATP:1-phosphatidyl-1D-myo-inositol-4-phosphate 5-phosphotransferase [cytosol], EC 2.7.1.68
   ATP [cytoplasm] + 1-Phosphatidyl-1D-myo-inositol 4-phosphate [membrane] => ADP [cytoplasm] + 1-Phosphatidyl-D-myo-inositol 4,5-bisphosphate [membrane]

15. Phosphatidyl-myo-inositol-4,5-bisphosphate 4-phosphohydrolase [Golgi membrane], EC 3.1.3.36
   H2O [cytoplasm] + 1-Phosphatidyl-D-myo-inositol 4,5-bisphosphate [membrane] <=> Phosphate [cytoplasm] + 1-Phosphatidyl-1D-myo-inositol 4-phosphate [membrane]

16. ATP:1-phosphatidyl-1D-myo-inositol-4-phosphate 5-phosphotransferase [plasma membrane], EC 2.7.1.68
   ATP [cytoplasm] + 1-Phosphatidyl-1D-myo-inositol 4-phosphate [membrane] => ADP [cytoplasm] + 1-Phosphatidyl-D-myo-inositol 4,5-bisphosphate [membrane]

17. Phosphatidyl-myo-inositol-4,5-bisphosphate 4-phosphohydrolase [plasma membrane], EC 3.1.3.36
   H2O [cytoplasm] + 1-Phosphatidyl-D-myo-inositol 4,5-bisphosphate [membrane] <=> Phosphate [cytoplasm] + 1-Phosphatidyl-1D-myo-inositol 4-phosphate [membrane]

18. ATP:1-phosphatidyl-1D-myo-inositol-4-phosphate 3-phosphotransferase [Golgi membrane], EC 2.7.1.154
   ATP [cytoplasm] + 1-Phosphatidyl-1D-myo-inositol 4-phosphate [membrane] => ADP [cytoplasm] + 1-Phosphatidyl-1D-myo-inositol 3,4-bisphosphate [membrane]

19. 1-phosphatidyl-1D-myo-inositol-3,4-bisphosphate 4-phosphohydrolase [cytosol], EC 3.1.3.66
   H2O [cytoplasm] + 1-Phosphatidyl-1D-myo-inositol 3,4-bisphosphate [membrane] => Phosphate [cytoplasm] + 1-Phosphatidyl-1D-myo-inositol 3-phosphate [membrane]

20. 1-Phosphatidyl-1D-myo-inositol 3-phosphate 3-phosphohydrolase [peroxisome]
   H2O [peroxisomal matrix] + 1-Phosphatidyl-1D-myo-inositol 3-phosphate [membrane] => Phosphate [peroxisomal matrix] + 1-Phosphatidyl-D-myo-inositol [membrane]

21. ATP:1-Phosphatidyl-1D-myo-inositol 4-phosphotransferase [endoplasmic reticulum membrane], EC 2.7.1.67
   ATP [cytoplasm] + 1-Phosphatidyl-D-myo-inositol [membrane] => ADP [cytoplasm] + 1-Phosphatidyl-1D-myo-inositol 4-phosphate [membrane]

22. ATP:1-phosphatidyl-1D-myo-inositol-4-phosphate 3-phosphotransferase [plasma membrane], EC 2.7.1.154
   ATP [cytoplasm] + 1-Phosphatidyl-1D-myo-inositol 4-phosphate [membrane] => ADP [cytoplasm] + 1-Phosphatidyl-1D-myo-inositol 3,4-bisphosphate [membrane]

23. 1-phosphatidyl-1D-myo-inositol-3,4-bisphosphate 4-phosphohydrolase [lysosomal membrane], EC 3.1.3.66
   H2O [cytoplasm] + 1-Phosphatidyl-1D-myo-inositol 3,4-bisphosphate [membrane] <=> Phosphate [cytoplasm] + 1-Phosphatidyl-1D-myo-inositol 3-phosphate [membrane]

24. ATP:1-Phosphatidyl-1D-myo-inositol 4-phosphotransferase [plasma membrane], EC 2.7.1.67
   ATP [cytoplasm] + 1-Phosphatidyl-D-myo-inositol [membrane] => ADP [cytoplasm] + 1-Phosphatidyl-1D-myo-inositol 4-phosphate [membrane]

25. ATP:1-phosphatidyl-1D-myo-inositol 3-phosphotransferase [cytosol], EC 2.7.1.137
   ATP [cytoplasm] + 1-Phosphatidyl-D-myo-inositol [membrane] => ADP [cytoplasm] + 1-Phosphatidyl-1D-myo-inositol 3-phosphate [membrane]

26. ATP:1-phosphatidyl-1D-myo-inositol 3-phosphotransferase [plasma membrane], EC 2.7.1.154
   ATP [cytoplasm] + 1-Phosphatidyl-D-myo-inositol [membrane] => ADP [cytoplasm] + 1-Phosphatidyl-1D-myo-inositol 3-phosphate [membrane]

27. ATP:1-phosphatidyl-1D-myo-inositol-4,5-bisphosphate 3-phosphotransferase [plasma membrane], EC 2.7.1.153, 2.7.1.154
   ATP [cytoplasm] + 1-Phosphatidyl-D-myo-inositol 4,5-bisphosphate [membrane] => ADP [cytoplasm] + Phosphatidylinositol-3,4,5-trisphosphate [membrane]

28. Phosphatidylinositol-3,4,5-trisphosphate 3-phosphohydrolase [cytosol], EC 3.1.3.67
   H2O [cytoplasm] + Phosphatidylinositol-3,4,5-trisphosphate [membrane] => Phosphate [cytoplasm] + 1-Phosphatidyl-D-myo-inositol 4,5-bisphosphate [membrane]

29. Phosphatidylinositol-3,4,5-trisphosphate 3-phosphohydrolase [nucleus], EC 3.1.3.67
   H2O [nucleoplasm] + Phosphatidylinositol-3,4,5-trisphosphate [membrane] => Phosphate [nucleoplasm] + 1-Phosphatidyl-D-myo-inositol 4,5-bisphosphate [membrane]

Subsystem: Inositol phosphate metabolism